# Cardiolipin Biosynthesis CL(a-13:0/a-15:0/i-18:0/a-15:0) (SMP0044184, PW045088)

Organism: Homo sapiens
Category: Disease

## Summary
Cardiolipin (CL) is an important component of the inner mitochondrial membrane where it constitutes about 20% of the total lipid composition. It is essential for the optimal function of numerous enzymes that are involved in mitochondrial energy metabolism. (Wikipedia) Cardiolipin biosynthesis occurs mainly in the mitochondria, but there also exists an alternative synthesis route for CDP-diacylglycerol that takes place in the endoplasmic reticulum. This second route may supplement this pathway. All membrane-localized enzymes are coloured dark green in the image. First, dihydroxyacetone phosphate (or glycerone phosphate) from glycolysis is used by the cytosolic enzyme glycerol-3-phosphate dehydrogenase [NAD(+)] to synthesize sn-glycerol 3-phosphate. Second, the mitochondrial outer membrane enzyme glycerol-3-phosphate acyltransferase esterifies an acyl-group to the sn-1 position of sn-glycerol 3-phosphate to form 1-acyl-sn-glycerol 3-phosphate (lysophosphatidic acid or LPA). Third, the enzyme 1-acyl-sn-glycerol-3-phosphate acyltransferase converts LPA into phosphatidic acid (PA or 1,2-diacyl-sn-glycerol 3-phosphate) by esterifying an acyl-group to the sn-2 position of the glycerol backbone. PA is then transferred to the inner mitochondrial membrane to continue cardiolipin synthesis. Fourth, magnesium-dependent phosphatidate cytidylyltransferase catalyzes the conversion of PA into CDP-diacylglycerol. Fifth, CDP-diacylglycerol--glycerol-3-phosphate 3-phosphatidyltransferase synthesizes phosphatidylglycerophosphate (PGP). Sixth, phosphatidylglycerophosphatase and protein-tyrosine phosphatase dephosphorylates PGP to form phosphatidylglycerol (PG). Last, cardiolipin synthase catalyzes the synthesis of cardiolipin by transferring a phosphatidyl group from a second CDP-diacylglycerol to PG. It requires a divalent metal cation cofactor. Newly synthesized cardiolipins undergo remodeling, a process carried out by the enzyme tafazzin. A mutated tafazzin gene disrupts this post-synthetic remodeling and causes Barth syndrome (BTHS), an X-linked human disease (PMID: 16973164). BTHS patients seem to lack acyl specificity and consequently, many potential cardiolipin species can exist (PMID: 16226238).

## Proteins
Phosphatidate cytidylyltransferase 2 (CDS2, O95674); Cardiolipin synthase (CRLS1, Q9UJA2); CDP-diacylglycerol--glycerol-3-phosphate 3-phosphatidyltransferase, mitochondrial (PGS1, Q32NB8); Glycerol-3-phosphate acyltransferase 1, mitochondrial (GPAM, Q9HCL2); Glycerol-3-phosphate dehydrogenase [NAD(+)], cytoplasmic (GPD1, P21695); Phosphatidylglycerophosphatase and protein-tyrosine phosphatase 1 (PTPMT1, Q8WUK0); 1-acyl-sn-glycerol-3-phosphate acyltransferase epsilon (AGPAT5, Q9NUQ2)

## Metabolites
Anteisopentadecanoyl-CoA; Anteisotridecanoyl-CoA; CDP-DG(a-13:0/a-15:0); CDP-DG(i-18:0/a-15:0); CL(a-13:0/a-15:0/i-18:0/a-15:0); Coenzyme A; Cytidine monophosphate; Cytidine triphosphate; Dihydroxyacetone phosphate; Glycerol 3-phosphate; Hydrogen Ion; LPA(a-13:0/0:0); NAD; NADH; PA(a-13:0/a-15:0); PG(a-13:0/a-15:0); PGP(a-13:0/a-15:0); Phosphate; Pyrophosphate; Water

## Reactions
1. NADH + Dihydroxyacetone phosphate + Hydrogen Ion => NAD + Glycerol 3-phosphate; catalyst: Glycerol-3-phosphate dehydrogenase [NAD(+)], cytoplasmic (GPD1)
2. Anteisotridecanoyl-CoA + Glycerol 3-phosphate => Coenzyme A + LPA(a-13:0/0:0); catalyst: Glycerol-3-phosphate acyltransferase 1, mitochondrial (GPAM)
3. Anteisopentadecanoyl-CoA + LPA(a-13:0/0:0) => Coenzyme A + PA(a-13:0/a-15:0); catalyst: 1-acyl-sn-glycerol-3-phosphate acyltransferase epsilon (AGPAT5)
4. Cytidine triphosphate + PA(a-13:0/a-15:0) => CDP-DG(a-13:0/a-15:0) + Pyrophosphate; catalyst: Phosphatidate cytidylyltransferase 2 (CDS2); EC 2.7.7.41
5. CDP-DG(a-13:0/a-15:0) + Glycerol 3-phosphate => Cytidine monophosphate + PGP(a-13:0/a-15:0); catalyst: CDP-diacylglycerol--glycerol-3-phosphate 3-phosphatidyltransferase, mitochondrial (PGS1); EC 2.7.8.5
6. Water + PGP(a-13:0/a-15:0) => PG(a-13:0/a-15:0) + Phosphate; catalyst: Phosphatidylglycerophosphatase and protein-tyrosine phosphatase 1 (PTPMT1)
7. PG(a-13:0/a-15:0) + CDP-DG(i-18:0/a-15:0) => Cytidine monophosphate + CL(a-13:0/a-15:0/i-18:0/a-15:0); catalyst: Cardiolipin synthase (CRLS1)

## Linked pathways
Glycolysis via Dihydroxyacetone phosphate

## References
PMID 16678169, PMID 21173190, PMID 22409430, PMID 18238778, PMID 16460752, PMID 24549054, PMID 7772607, PMID 14702039, PMID 17974005